Path2Models BMID000000140756: Steroid degradation
Organism: Bacteriovorax marinus (strain ATCC BAA-682 / DSM 15412 / SJ)
7 reactions and 2 genes.
The model assigns no subsystems; reactions are grouped by the KEGG pathway of their KEGG reaction, so a group may be only a fragment of its pathway. Arrows are two-way because the pipeline did not curate directions.

reaction | equation | compartment | EC | gene rule | PMID
4,5:9,10-diseco-3-hydroxy-5,9,17-trioxoandrosta-1(10),2-diene-4-oate hydrolase ( (2Z,4Z)-2-hydroxyhexa-2,4-dienoate-forming) | H2O + 3-Hydroxy-5,9,17-trioxo-4,5:9,10-disecoandrosta-1(10),2-dien-4-oate <=> H(+) + 2-Hydroxy-cis-hex-2,4-dienoate + 9,17-dioxo-1,2,3,4,10,19-hexanorandrostan-5-oate | intracellular | 3.7.1.17 | MetaCyc_GJBX_1377_MONOMER | -
3,4-Dihydroxy-9,10-secoandrosta-1,3,5(10)-triene-9,17-dione:oxygen 4,5-oxidoreductase (decyclizing) | H(+) + 3-Hydroxy-5,9,17-trioxo-4,5:9,10-disecoandrosta-1(10),2-dien-4-oate <=> 3,4-dihydroxy-9,10-secoandrosta-1,3,5(10)-triene-9,17-dione + dioxygen | intracellular | 1.13.11.25 | - | -
3-hydroxy-9,10-secoandrosta-1,3,5(10)-triene-9,17-dione,FMNH2:oxygen oxidoreductase | H(+) + H2O + 3,4-dihydroxy-9,10-secoandrosta-1,3,5(10)-triene-9,17-dione + flavin mononucleotide <=> FMNH2 + dioxygen + 3-hydroxy-9,10-secoandrosta-1,3,5(10)-triene-9,17-dione | intracellular | 1.14.14.12 | - | -
R09885 | 3-hydroxy-9,10-secoandrosta-1,3,5(10)-triene-9,17-dione <=> 9alpha-hydroxyandrosta-1,4-diene-3,17-dione | intracellular | - | - | -
androsta-1,4-diene-3,17-dione,NADH:oxygen oxidoreductase (9alpha-hydroxylating) | H2O + 9alpha-hydroxyandrosta-1,4-diene-3,17-dione + NAD(+) <=> H(+) + NADH(2-) + androsta-1,4-diene-3,17-dione + dioxygen | intracellular | 1.14.13.142 | MetaCyc_GJBX_1710_MONOMER | -
androstenedione:acceptor Delta1-oxidoreductase | androstenedione + an oxidized electron acceptor <=> AH2 + androsta-1,4-diene-3,17-dione | intracellular | 1.3.99.4 | - | -
cholest-4-en-3-one,NADH:oxygen oxidoreductase (26-hydroxylating) | H2O + 3-oxocholest-4-en-26-ol + NAD(+) <=> H(+) + NADH(2-) + dioxygen + cholest-4-en-3-one | intracellular | 1.14.13.141 | - | -